Pseudomonas putida KT2440 SEED model (ModelSEED/ProjectNotebooks), a genome-scale metabolic model of Pseudomonas putida KT2440: subsystems with one or two reactions

- L-Threonine ⇌ Glycine + Acetaldehyde in the cytosol. L-Threonine acetaldehyde-lyase (EC 4.1.2.5), encoded by peg.318.
Subsystem: Threonine degradation

- O2 + 1,2-dihydroxy-3-keto-5-methylthiopentene → Formate + H+ + 4-methylthio 2-oxobutyrate in the cytosol. 1,2-dihydroxy-5-(methylthio)pent-1-en-3-one:oxygen oxidoreductase (EC 1.13.11.54), encoded by peg.1817.
- methylthioribose-1-phosphate ⇌ methylthioribulose-1-phosphate in the cytosol. 5-Methylthio-5-deoxy-D-ribose-1-phosphate ketol-isomerase (EC 5.3.1.23), encoded by peg.1752.
Subsystem: Methionine Salvage

- H2O + UDP-N-acetylglucosamine ⇌ UDP + N-Acetyl-D-mannosamine in the cytosol. UDP-N-acetyl-D-glucosamine 2-epimerase (EC 5.1.3.14), encoded by peg.1796.
Subsystem: CMP-N-acetylneuraminate Biosynthesis

- NAD + BDOH ⇌ NADH + H+ + ACTN in the cytosol. (R,R)-Butane-2,3-diol:NAD+ oxidoreductase (EC 1.1.1.4), encoded by peg.545.
- NAD + (S,S)-2,3-Butanediol ⇌ NADH + H+ + (S)-Acetoin in the cytosol. (S,S)-Butane-2,3-diol:NAD+ oxidoreductase (EC 1.1.1.76), encoded by peg.545.
Subsystem: Acetoin, butanediol metabolism

- Maltose ⇌ TRHL in the cytosol. Maltose alpha-D-glucosylmutase (EC 5.4.99.16), encoded by peg.4015.
Subsystem: Trehalose Biosynthesis

- ATP + meso-2,6-Diaminopimelate + UDP-N-acetylmuramoyl-L-alanyl-D-glutamate → ADP + Phosphate + H+ + UDP-N-acetylmuramoyl-L-alanyl-D-gamma-glutamyl-meso-2-6-diaminopimelate in the cytosol. UDP-N-acetylmuramoyl-L-alanyl-D-glutamate:meso-2,6- (EC 6.3.2.13), encoded by peg.1321.
Subsystem: Methicillin resistance in Staphylococci

- (S)-3-Hydroxybutyryl-CoA ⇌ H2O + Crotonyl-CoA in the cytosol. (S)-3-Hydroxybutanoyl-CoA hydro-lyase (EC 4.2.1.17), encoded by (peg.1400) or (peg.2027) or (peg.2115) or (peg.3688) or (peg.3694).
- NADP + (S)-3-Hydroxybutyryl-CoA ⇌ NADPH + H+ + Acetoacetyl-CoA in the cytosol. (S)-3-Hydroxybutanoyl-CoA:NADP+ oxidoreductase (EC 1.1.1.157), encoded by peg.3715.
Subsystem: Butanol Biosynthesis

- ATP + D-fructose-1-phosphate ⇌ ADP + D-fructose-1,6-bisphosphate in the cytosol. ATP:D-fructose-1-phosphate 6-phosphotransferase (EC 2.7.1.56), encoded by peg.785.
Subsystem: Fructose utilization

- ATP + CoA + Acetate + H+ ⇌ PPi + AMP + Acetyl-CoA in the cytosol. Acetate:CoA ligase (AMP-forming) (EC 6.2.1.1), encoded by (peg.4428) or (peg.4641).
Subsystem: Protein Acetylation and Deacetylation in Bacteria

- H2O + Oxopent-4-enoate → 4-Hydroxy-2-oxovalerate in the cytosol. 2-oxopent-4-enoate hydratase (EC 4.2.1.80), encoded by peg.2626.
Subsystem: Biphenyl Degradation

- H2O + Inositol 1-phosphate → Phosphate + H+ + L-Inositol in the cytosol. myo-Inositol 1-phosphate phosphahydrolase (EC 3.1.3.25), encoded by peg.829.
Subsystem: Di-Inositol-Phosphate biosynthesis

- 2 O2- → O2 + H2O2 in the cytosol. Superoxide:superoxide oxidoreductase (EC 1.15.1.1), encoded by (peg.906) or (peg.937).
- 2 H2O2 → 2 H2O + O2 in the cytosol. hydrogen-peroxide:hydrogen-peroxide oxidoreductase (EC 1.11.1.6), encoded by (peg.115) or (peg.2861) or (peg.3634) or (peg.477).
Subsystem: Protection from Reactive Oxygen Species

- D-Altronate → H2O + 2-keto-3-deoxygluconate in the cytosol. D-Altronate hydro-lyase (EC 4.2.1.7), encoded by peg.2808.
Subsystem: D-Galacturonate Utilization

- Sedoheptulose 1,7-bisphosphate ⇌ Glycerone-phosphate + D-Erythrose4-phosphate in the cytosol. Sedoheptulose 1,7-bisphosphate D-glyceraldehyde-3-phosphate-lyase (EC 4.1.2.13), encoded by peg.4893.
Subsystem: Calvin-Benson cycle

- 4-Hydroxy-2-oxoglutarate ⇌ Pyruvate + Glyoxalate in the cytosol. 4-Hydroxy-2-oxoglutarate glyoxylate-lyase (EC 4.1.3.16), encoded by peg.1015.
- H2O + Acetyl-CoA + Glyoxalate → CoA + H+ + L-Malate in the cytosol. L-Malate glyoxylate-lyase (CoA-acetylating) (EC 2.3.3.9), encoded by peg.353.
Subsystem: Glyoxylate bypass

- S-Adenosyl-L-methionine + Demethylphylloquinone → S-Adenosyl-homocysteine + H+ + Vitamin K1 in the cytosol. rxn04674 (EC 2.1.1.-), encoded by peg.4943.
Subsystem: Menaquinone and Phylloquinone Biosynthesis

- 2 Cytochrome c3+ + L-Lactate ⇌ Pyruvate + 2 H+ + 2 Cytochrome c2+ in the cytosol. (S)-Lactate:ferricytochrome-c 2-oxidoreductase (EC 1.1.2.3), encoded by peg.4674.
Subsystem: Respiratory dehydrogenases 1

- NAD + Ethanol ⇌ NADH + H+ + Acetaldehyde in the cytosol. Ethanol:NAD+ oxidoreductase (EC 1.1.1.1), encoded by (peg.2656) or (peg.4696).
- Phosphate + Oxaloacetate + 2 H+ ⇌ H2O + CO2 + Phosphoenolpyruvate in the cytosol. Orthophosphate:oxaloacetate carboxyl-lyase (phosphorylating) (EC 4.1.1.31), encoded by peg.1492.
Subsystem: Fermentations: Mixed acid

- ATP + L-Glutamate + H+ + tRNA-Glu → PPi + AMP + L-Glutamyl-tRNA-Glu in the cytosol. L-Glutamate:tRNA(Glu) ligase (AMP-forming) (EC 6.1.1.17), encoded by peg.1958.
Subsystem: Glu-tRNA(Gln) transamidation

- Chorismate → Prephenate in the cytosol. Chorismate pyruvatemutase (EC 5.4.99.5), encoded by peg.1755.
Subsystem: Chorismate Synthesis

- H2O + GTP → Formate + H+ + 7,8-Dihydroneopterin 3'-triphosphate in the cytosol. GTP 7,8-8,9-dihydrolase (EC 3.5.4.16), encoded by (peg.1808) or (peg.2490) or (peg.3297).
Subsystem: tRNA modification Archaea Henri

- L-Alanine ⇌ D-Alanine in the cytosol. L-Alanine racemase (EC 5.1.1.1), encoded by (peg.3685) or (peg.5200).
- 2-Oxoglutarate + L-Valine ⇌ L-Glutamate + 3-Methyl-2-oxobutanoate in the cytosol. L-Valine:2-oxoglutarate aminotransferase (EC 2.6.1.6), encoded by peg.3478.
Subsystem: Alanine biosynthesis

- Pyrroloquinoline-quinone + Quinate → 5-Dehydroquinate + PQQH2 in the cytosol. Quinate:pyrroloquinoline-quinone 5-oxidoreductase (EC 1.1.99.25), encoded by peg.3536.
Subsystem: Quinate degradation

- H2O + Bactoprenyl diphosphate → Phosphate + H+ + Undecaprenylphosphate in the cytosol. Undecaprenyl-diphosphate phosphohydrolase (EC 3.6.1.27), encoded by peg.2836.
Subsystem: Teichoic and lipoteichoic acids biosynthesis

- H2O + 2 NAD + GDP-mannose ⇌ 2 NADH + 3 H+ + GDP-D-mannuronate in the cytosol. GDP-D-mannose:NAD+ 6-oxidoreductase (EC 1.1.1.132), encoded by peg.1278.
Subsystem: Alginate metabolism

- ATP + D-Ribose ⇌ ADP + ribose-5-phosphate in the cytosol. ATP:D-ribose 5-phosphotransferase (EC 2.7.1.15), encoded by peg.2436.
- ribose-5-phosphate ⇌ D-Ribulose5-phosphate in the cytosol. D-Ribose-5-phosphate ketol-isomerase (EC 5.3.1.6), encoded by peg.5081.
Subsystem: D-ribose utilization

- Isopentenyldiphosphate + DMAPP → PPi + Geranyldiphosphate in the cytosol. Dimethylallyl-diphosphate:isopentenyl-diphosphate (EC 2.5.1.1), encoded by (peg.521) or (peg.678).
- Isopentenyldiphosphate + Geranyldiphosphate → PPi + Farnesyldiphosphate in the cytosol. Geranyl-diphosphate:isopentenyl-diphosphate geranyltrans-transferase (EC 2.5.1.1), encoded by (peg.521) or (peg.678).
Subsystem: Carotenoids

- NAD + D-Lactate ⇌ NADH + Pyruvate + H+ in the cytosol. (R)-Lactate:NAD+ oxidoreductase (EC 1.1.1.28), encoded by peg.1636.
Subsystem: Fermentations: Lactate

- H2O + CELB ⇌ 2 beta-D-Glucose in the cytosol. beta-D-Glucoside glucohydrolase (EC 3.2.1.21), encoded by peg.1392.
Subsystem: Beta-Glucoside Metabolism

- H2O + 10-Formyltetrahydrofolate → Formate + H+ + Tetrahydrofolate in the cytosol. 10-Formyltetrahydrofolate amidohydrolase (EC 3.5.1.10), encoded by (peg.1356) or (peg.1925) or (peg.324).
- ATP + 5-Formyltetrahydrofolate → ADP + Phosphate + 5-10-Methenyltetrahydrofolate in the cytosol. 5-Formyltetrahydrofolate cyclo-ligase (ADP-forming) (EC 6.3.3.2), encoded by peg.5134.
Subsystem: One-carbon metabolism by tetrahydropterines

- UDP-glucose ⇌ UDP-galactose in the cytosol. UDPglucose 4-epimerase (EC 5.1.3.2), encoded by (peg.1161) or (peg.1788) or (peg.3103) or (peg.495).
Subsystem: N-linked Glycosylation in Bacteria

- H+ + Prephenate → H2O + CO2 + Phenylpyruvate in the cytosol. Prephenate hydro-lyase (decarboxylating) (EC 4.2.1.51), encoded by peg.1755.
Subsystem: Phenylalanine synthesis

- ATP + L-Glutamate + L-Cysteine → ADP + Phosphate + H+ + gamma-Glutamylcysteine in the cytosol. L-Glutamate:L-cysteine gamma-ligase (ADP-forming) (EC 6.3.2.2), encoded by peg.241.
- ATP + Glycine + gamma-Glutamylcysteine → ADP + Phosphate + GSH + H+ in the cytosol. gamma-L-Glutamyl-L-cysteine:glycine ligase (ADP-forming) (EC 6.3.2.3), encoded by peg.4925.
Subsystem: Glutathione synthesis

- H2O + Isochorismate → Pyruvate + 2,3-Dihydro-2,3-dihydroxybenzoate_C7H7O4 in the cytosol. Isochorismate pyruvate-hydrolase (EC 3.3.2.1), encoded by (peg.1811) or (peg.2212) or (peg.3766).
Subsystem: Siderophore enterobactin biosynthesis and ferric enterbactin transport

- H2O + 5-10-Methenyltetrahydrofolate ⇌ H+ + 10-Formyltetrahydrofolate in the cytosol. 5,10-Methenyltetrahydrofolate 5-hydrolase(decyclizing) (EC 3.5.4.9), encoded by (peg.1927) or (peg.2244).
Subsystem: Serine-glyoxylate cycle

- Phosphate + H+ + Propionyl-CoA ⇌ CoA + Propionyl phosphate in the cytosol. acetyl-CoA:phosphate acetyltransferase (EC 2.3.1.8), encoded by peg.765.
Subsystem: Propanediol utilization

- NAD + Formate → NADH + CO2 in the cytosol. Formate:NAD+ oxidoreductase (EC 1.2.1.2), encoded by (peg.254) or (peg.485 and peg.486 and peg.5534).
Subsystem: Formate dehydrogenase

- Aminoethanol → NH3 + Acetaldehyde in the cytosol. Ethanolamine ammonia-lyase (EC 4.3.1.7), encoded by peg.535 and peg.536.
Subsystem: Ethanolamine utilization

- H2O + Gluconolactone ⇌ H+ + GLCN in the cytosol. D-Glucono-1,5-lactone lactonohydrolase (EC 3.1.1.17), encoded by peg.1160.
- H2O + 6-phospho-D-glucono-1-5-lactone ⇌ H+ + 6-Phospho-D-gluconate in the cytosol. 6-Phospho-D-glucono-1,5-lactone lactonohydrolase (EC 3.1.1.31), encoded by peg.1014.
Subsystem: Entner-Doudoroff Pathway

- Uracil + ribose-5-phosphate ⇌ H2O + Pseudouridine 5'-phosphate in the cytosol. Uracil hydro-lyase (adding D-ribose 5-phosphate) (EC 4.2.1.70), encoded by (peg.5372 and peg.5383 and peg.5388 and peg.5394 and peg.5505) or (peg.5397 and peg.5516).
Subsystem: tRNA processing

- O2 + 4 H+ + 4 Cytochrome c2+ ⇌ 2 H2O + 4 Cytochrome c3+ in the cytosol. Ferrocytochrome-c:oxygen oxidoreductase (EC 1.9.3.1), encoded by (peg.103 and peg.104 and peg.106) or (peg.4196 and peg.4197 and peg.4198 and peg.4199 and peg.4201 and peg.4202 and peg.4203 and peg.4204).
Subsystem: Terminal cytochrome C oxidases

- H2O + 2 H+ + Urea → CO2 + 2 NH3 in the cytosol. Urea amidohydrolase (EC 3.5.1.5), encoded by peg.2817 and peg.2818 and peg.2819.
Subsystem: Urea decomposition

- Isocitrate ⇌ Succinate + Glyoxalate in the cytosol. Isocitrate glyoxylate-lyase (EC 4.1.3.1), encoded by peg.4065.
Subsystem: Glyoxylate Synthesis